1176.0 (lanl/friendlyNets): Fructose and mannose metabolism
Organism: Aphanizomenon flos-aquae
8 reactions and 8 genes.
The model file names no subsystems; reactions are grouped by the subsystem or pathway that their identifiers have in BiGG, VMH, KEGG or MetaCyc, so a group may be only a fragment of its pathway.

- D-fructose-1-phosphate <-> D-Glyceraldehyde + Glycerone-phosphate in the cytosol. D-Fructose 1-phosphate D-glyceraldehyde-3-phosphate-lyase (EC 4.1.2.13), encoded by MBD2279250.1.
- GDP-L-fucose + NADP <-> NADPH + H+ + GDP-4-dehydro-D-rhamnose in the cytosol. GDP-L-fucose:NADP+ 4-oxidoreductase (3,5-epimerizing) (EC 1.1.1.271), encoded by MBD2280607.1.
- Sorbitol + NAD <-> NADH + H+ + D-Fructose in the cytosol. D-Glucitol:NAD+ 2-oxidoreductase (EC 1.1.1.124, 1.1.1.138, 1.1.1.14), encoded by MBD2280824.1 or MBD2279461.1.
- D-mannose-6-phosphate <-> D-Mannose1-phosphate in the cytosol. D-Mannose 6-phosphate 1,6-phosphomutase (EC 5.4.2.8), encoded by MBD2281066.1.
- GTP + D-Mannose1-phosphate -> PPi + GDP-mannose in the cytosol. GTP:alpha-D-mannose-1-phosphate guanylyltransferase (EC 2.7.7.13), encoded by MBD2277830.1.
- GDP-mannose -> H2O + GDP-4-dehydro-D-rhamnose in the cytosol. GDP-mannose 4,6-hydro-lyase (GDP-4-dehydro-6-deoxy-D-mannose-forming) (EC 4.2.1.47), encoded by MBD2281295.1 or MBD2279513.1.
- GDP + D-Mannose1-phosphate -> Phosphate + GDP-mannose in the cytosol. GDP:D-mannose-1-phosphate guanylyltransferase (EC 2.7.7.22), encoded by MBD2277830.1.
- D-mannose-6-phosphate -> 6-O-phosphonato-beta-D-fructofuranose in the cytosol. D-mannose-6-phosphate aldose-ketose-isomerase (EC 5.3.1.8), no gene assigned.